De Novo Triacylglycerol Biosynthesis TG(22:0/18:4(6Z,9Z,12Z,15Z)/20:1(11Z)) (SMP0019968, PW020843)

Organism: Homo sapiens
Category: Metabolic

Summary
A triglyceride (TG, triacylglycerol, TAG, or triacylglyceride) is an ester derived from glycerol and three fatty acids. Triglycerides are the main constituents of body fat in humans and other animals, as well as vegetable fat. They are also present in the blood to enable the bidirectional transference of adipose fat and blood glucose from the liver, and are a major component of human skin oils. (Wikipedia) De novo biosynthesis of triglycerides is also known as the phosphatidic acid pathway, and it is mainly associated with the liver and adipose tissue. All membrane-localized enzymes are coloured dark green in the image. First, dihydroxyacetone phosphate (or glycerone phosphate) from glycolysis is used by the cytosolic enzyme glycerol-3-phosphate dehydrogenase [NAD(+)] to synthesize sn-glycerol 3-phosphate. Second, the mitochondrial outer membrane enzyme glycerol-3-phosphate acyltransferase esterifies an acyl-group to the sn-1 position of sn-glycerol 3-phosphate to form 1-acyl-sn-glycerol 3-phosphate (lysophosphatidic acid or LPA). The next three steps are localized to the endoplasmic reticulum membrane. The enzyme 1-acyl-sn-glycerol-3-phosphate acyltransferase converts LPA into phosphatidic acid (1,2-diacyl-sn-glycerol 3-phosphate) by esterifying an acyl-group to the sn-2 position of the glycerol backbone. Next, magnesium-dependent phosphatidate phosphatase catalyzes the conversion of phosphatidic acid into diacylglycerol. Last, the enzyme diacylglycerol O-acyltransferase synthesizes triacylglycerol from diacylglycerol and a fatty acyl-CoA.

Reactions and transport
1. NADH + Dihydroxyacetone phosphate + Hydrogen Ion => NAD + Glycerol 3-phosphate; catalyst: Glycerol-3-phosphate dehydrogenase [NAD(+)], cytoplasmic (GPD1)
2. Docosanoyl-CoA + Glycerol 3-phosphate => Coenzyme A + LPA(22:0/0:0); catalyst: Glycerol-3-phosphate acyltransferase 1, mitochondrial (GPAM)
3. LPA(22:0/0:0) + Stearidonoyl-CoA => Coenzyme A + PA(22:0/18:4(6Z,9Z,12Z,15Z)); catalyst: 1-acyl-sn-glycerol-3-phosphate acyltransferase alpha (AGPAT1)
4. PA(22:0/18:4(6Z,9Z,12Z,15Z)) + Water => DG(22:0/18:4(6Z,9Z,12Z,15Z)/0:0) + Phosphate; catalyst: Phosphatidate phosphatase LPIN1 (LPIN1)
5. Gondoyl-CoA + DG(22:0/18:4(6Z,9Z,12Z,15Z)/0:0) => Coenzyme A + TG(22:0/18:4(6Z,9Z,12Z,15Z)/20:1(11Z)); catalyst: Diacylglycerol O-acyltransferase 1 (DGAT1)

Linked pathways
Glycolysis via Dihydroxyacetone phosphate

Proteins
Glycerol-3-phosphate acyltransferase 1, mitochondrial (GPAM, Q9HCL2); Glycerol-3-phosphate dehydrogenase [NAD(+)], cytoplasmic (GPD1, P21695); 1-acyl-sn-glycerol-3-phosphate acyltransferase alpha (AGPAT1, Q99943); Diacylglycerol O-acyltransferase 1 (DGAT1, O75907); Phosphatidate phosphatase LPIN1 (LPIN1, Q14693)

Metabolites
Coenzyme A; DG(22:0/18:4(6Z,9Z,12Z,15Z)/0:0); Dihydroxyacetone phosphate; Docosanoyl-CoA; Glycerol 3-phosphate; Gondoyl-CoA; Hydrogen Ion; LPA(22:0/0:0); NAD; NADH; PA(22:0/18:4(6Z,9Z,12Z,15Z)); Phosphate; Stearidonoyl-CoA; TG(22:0/18:4(6Z,9Z,12Z,15Z)/20:1(11Z)); Water

References
PMID 18238778, PMID 21873652, PMID 16214399, PMID 8944226, PMID 24549054, PMID 7772607, PMID 14702039, PMID 17974005